AGORA2 Staphylococcus aureus M0531: Ubiquinone and other terpenoid-quinone biosynthesis
Organism: Staphylococcus aureus M0531
24 reactions and 11 genes.

- 4-hydroxybenzoate + all-trans-Octaprenyl diphosphate => 3-Octaprenyl-4-hydroxybenzoate + Diphosphate in the cytosol. Hydroxybenzoate octaprenyltransferase (EC 2.5.1.39), no gene assigned. MetaNetX MNXR55621.
- 3-Octaprenyl-4-hydroxybenzoate + H+ => 2-Octaprenylphenol + CO2 in the cytosol. Octaprenyl-hydroxybenzoate decarboxylase (EC 4.1.1.-), no gene assigned. MetaNetX MNXR3978.
- 2-Octaprenylphenol + 2 ATP + 3 H2O + NAD+ => 2-Octaprenyl-6-hydroxyphenol + 2 ADP + 3 H+ + NADH + 2 phosphate in the cytosol. 2-Octaprenylphenol hydroxylase (anaerobic), no gene assigned. MetaNetX MNXR3981.
- 2-Octaprenyl-6-hydroxyphenol + S-Adenosyl-L-methionine => 2-Octaprenyl-6-methoxyphenol + S-Adenosyl-L-homocysteine + H+ in the cytosol. 2-octaprenyl-6-hydroxyphenol methylase (EC 2.1.1.222, 2.1.1.64), no gene assigned. MetaNetX MNXR3953.
- 2-Octaprenyl-6-methoxyphenol + 2 ATP + 3 H2O + NAD+ => 2-Octaprenyl-6-methoxy-1,4-benzoquinol + 2 ADP + 3 H+ + NADH + 2 phosphate in the cytosol. 2-octaprenyl-6-methoxyphenol hydroxylase (anaerobic) (EC 1.14.13.-), no gene assigned.
- 2-Octaprenyl-6-methoxy-1,4-benzoquinol + S-Adenosyl-L-methionine => 2-Octaprenyl-3-methyl-6-methoxy- 1,4-benzoquinol + S-Adenosyl-L-homocysteine + H+ in the cytosol. 2-Octaprenyl-6-methoxy-benzoquinol methylase (EC 2.1.1.201), no gene assigned. MetaNetX MNXR69584.
- 2-Octaprenyl-3-methyl-6-methoxy- 1,4-benzoquinol + 2 ATP + 3 H2O + NAD+ => 2-Octaprenyl-3-methyl-5-hydroxy-6-methoxy-1,4-benzoquinol + 2 ADP + 3 H+ + NADH + 2 phosphate in the cytosol. 2-Octaprenyl-3-methyl-6-methoxy-1,4-benzoquinol hydroxylase (anaerobic) (EC 1.14.13.-), no gene assigned. MetaNetX MNXR69587.
- 2-Octaprenyl-3-methyl-5-hydroxy-6-methoxy-1,4-benzoquinol + S-Adenosyl-L-methionine => S-Adenosyl-L-homocysteine + H+ + Ubiquinol-8 in the cytosol. 3-Dimethylubiquinonol 3-methyltransferase (EC 2.1.1.64), no gene assigned. MetaNetX MNXR1632.
- S-Adenosyl-L-homocysteine + Menaquinol 7 + NADP+ => 2-Demethylmenaquinone 7 + S-Adenosyl-L-methionine + NADPH in the cytosol. S-adenosylmethione,2-demthylmenaquinone methyltransferase (menaquinone 7), no gene assigned. MetaNetX MNXR93929.
- 2-Demethylmenaquinone 7 + CO2 + NADH + Diphosphate => 1,4-Dihydroxy-2-naphthoate + all-trans-Heptaprenyl diphosphate + NAD+ in the cytosol. 1,4-dihydroxy-2-naphthoate polyprenyltransferase (EC 2.5.1.74), no gene assigned. MetaNetX MNXR79883.
- 1,4-Dihydroxy-2-naphthoate + all-trans-Octaprenyl diphosphate => 2-Demethylmenaquinone 8 + CO2 + H+ + Diphosphate in the cytosol. 1,4-dihydroxy-2-naphthoate octaprenyltransferase, encoded by 1158683.3.454.peg.
- 2-Demethylmenaquinone 8 + S-Adenosyl-L-methionine <=> S-Adenosyl-L-homocysteine + H+ + Menaquinone 8 in the cytosol. S-adenosylmethione:2-demthylmenaquinone methyltransferase (menaquinone 8), encoded by 1158683.3.889.peg or 1158683.3.2421.peg. MetaNetX MNXR68360.
- 1,4-Dihydroxy-2-naphthoate + H+ + all-trans-Octaprenyl diphosphate => 2-Demethylmenaquinol 8 + CO2 + Diphosphate in the cytosol. 1,4-dihydroxy-2-naphthoate octaprenyltransferase (EC 2.5.1.74), no gene assigned. MetaNetX MNXR55224.
- 2-Demethylmenaquinol 8 + S-Adenosyl-L-methionine => S-Adenosyl-L-homocysteine + H+ + Menaquinol 8 in the cytosol. S-adenosylmethione:2-demthylmenaquinole methyltransferase (menaquinone 8) (EC 2.1.1.163), no gene assigned. MetaNetX MNXR710.
- 2-Oxoglutarate + H+ + Isochorismate <=> 2-Succinyl-6-hydroxy-2,4-cyclohexadiene-1-carboxylate + CO2 + Pyruvate in the cytosol. 2 succinyl 6 hydroxy 2 4 cyclohexadiene 1 carboxylate synthase (EC 4.2.99.20, 2.2.1.9), no gene assigned. MetaNetX MNXR27537.
- 2-Succinyl-6-hydroxy-2,4-cyclohexadiene-1-carboxylate => H2O + o-Succinylbenzoate in the cytosol. O-succinylbenzoate-CoA synthase (EC 4.2.1.-), encoded by 1158683.3.1269.peg. MetaNetX MNXR4945.
- ATP + CoA + o-Succinylbenzoate => AMP + Diphosphate + O-Succinylbenzoyl-CoA in the cytosol. o-succinylbenzoate-CoA ligase (EC 6.2.1.26), encoded by 1158683.3.1270.peg. MetaNetX MNXR4944.
- H+ + O-Succinylbenzoyl-CoA => 1,4-Dihydroxy-2-naphthoyl-CoA + H2O in the cytosol. 1,4-dihydroxy-2-naphthoyl-CoA synthase, encoded by U1O_RS06375.
- 1,4-Dihydroxy-2-naphthoyl-CoA + H2O => CoA + 1,4-Dihydroxy-2-naphthoate + H+ in the cytosol. 1,4-dihydroxy-2-naphthoyl-CoA hydrolase, encoded by 1158683.3.357.peg.
- O-Succinylbenzoyl-CoA => CoA + 1,4-Dihydroxy-2-naphthoate in the cytosol. naphthoate synthase (EC 4.1.3.36), encoded by 1158683.3.458.peg. MetaNetX MNXR3857.
- 4-hydroxybenzoate + Pyruvate <=> chorismate in the cytosol. 4-hydroxybenzoate:pyruvate ligase, reversible, no gene assigned.
- chorismate <=> Isochorismate in the cytosol. isochorismate synthase (EC 5.4.99.6), encoded by 1158683.3.455.peg. MetaNetX MNXR3070.
- 2-Oxoglutarate + H+ + Isochorismate => 2-Succinyl-5-enolpyruvyl-6-hydroxy-3-cyclohexene-1-carboxylate + CO2 in the cytosol. 2-succinyl-5-enolpyruvyl-6-hydroxy-3-cyclohexene-1-carboxylic-acid synthase (EC 2.2.1.9), encoded by 1158683.3.456.peg. MetaNetX MNXR57284.
- 2-Succinyl-5-enolpyruvyl-6-hydroxy-3-cyclohexene-1-carboxylate => 2-Succinyl-6-hydroxy-2,4-cyclohexadiene-1-carboxylate + Pyruvate in the cytosol. 2-succinyl-6-hydroxy-2,4-cyclohexadiene-1-carboxylate synthase (EC 4.2.99.20), encoded by 1158683.3.457.peg. MetaNetX MNXR57288.